One subsystem of AGORA2 Escherichia coli KTE95, a genome-scale metabolic model of Escherichia coli KTE95, version 2.01: 35 reactions and 44 genes.

1. 2-Aryl-2-methylmalonate carboxy-lyase
   2-Aryl-2-methylmalonate + H+ <-> 2-Arylpropionate + CO2  (cytosol)
   Genes: WGY_RS10720 or WP_001283480.1

2. alcophosphamide:NAD+ oxidoreductase
   Aldophosphamide + H+ + NADH <-> Alcophosphamide + NAD+  (cytosol)
   Genes: WGY_RS15580 or WGY_RS16480 or WGY_RS21565 or WGY_RS26775 or WGY_RS00870 or WP_001058802.1 or WP_001362455.1 or WGY_RS04285

3. 2-carboxybenzaldehyde dehydrogenase
   H2O + NAD+ + o-Formylbenzoic acid <-> 2 H+ + NADH + Phthalate  (cytosol)
   Genes: WP_000799946.1 or WGY_RS05200 or WP_001289165.1

4. Cyclohexylamine:oxygen oxidoreductase (deaminating)
   Cyclohexylamine + H2O + O2 -> Cyclohexanone + Hydrogen peroxide + Ammonium  (cytosol)
   Genes: WGY_RS09505 or WP_001094404.1

5. (1-Hydroxycyclohexan-1-yl)acetyl-CoA cyclohexanone-lyase
   (1-Hydroxycyclohexan-1-yl)acetyl-CoA <-> Acetyl-CoA + Cyclohexanone + H+  (cytosol)
   Genes: WGY_RS21435 or WP_001013507.1

6. cis-3-Chloro-2-propene-1-ol:NAD+ oxidoreductase
   cis-3-Chloro-2-propene-1-ol + NAD+ <-> cis-3-Chloroallyl aldehyde + H+ + NADH  (cytosol)
   Genes: WP_001058802.1 or WGY_RS00870 or WP_001362455.1 or WGY_RS04285 or WGY_RS15580 or WGY_RS26775 or WGY_RS16480 or WGY_RS21565

7. Cephalosporin-C acetylhdrolase
   Cephalosporin C + H2O <-> Acetate + Deacetylcephalosporin C + H+  (cytosol)
   Genes: WP_001544943.1 or WP_001309096.1

8. Malonyl-CoA:3,4-dichloroaniline N-malonyltransferase
   3,4-Dichloroaniline + Malonyl-CoA <-> N-(3,4-Dichlorophenyl)-malonamate + CoA  (cytosol)
   Genes: WGY_RS15675 or WP_001544555.1

9. Dichloromethane chloride-lyase (chloride-hydrolysing)
   Dichloromethane + H2O <-> 2 Hydrochloric Acid + formaldehyde  (cytosol)
   Genes: WGY_RS03170 or WP_000281696.1 or WGY_RS06985

10. formaldehyde:NAD+ oxidoreductase (mycothiol-formylating)
   formaldehyde + Mycothiol + NAD+ <-> H+ + NADH + S-Formylmycothiol  (cytosol)
   Genes: WP_001289165.1 or WGY_RS05200 or WP_000799946.1

11. 5,6-dihydro-5-fluorouracil amidohydrolase
   5,6-Dihydro-5-fluorouracil + H2O <-> alpha-Fluoro-beta-ureidopropionic acid + H+  (cytosol)
   Genes: WGY_RS00250 or WGY_RS01420

12. 5-deoxy-5-fluorocytidine aminohydrolase
   5-Deoxy-5-fluorocytidine + H2O + H+ <-> 5-Deoxy-5-fluorouridine + Ammonium  (cytosol)
   Genes: WGY_RS20585

13. N-Formimino-L-aspartate iminohydrolase
   H2O + N-Formimino-L-aspartate <-> N-Formyl-L-aspartate + Ammonium  (cytosol)
   Genes: WGY_RS20650

14. ATP:5-fluorodeoxyuridine 5-phosphotransferase
   5-Fluorodeoxyuridine + ATP <-> 5-Fluorodeoxyuridine monophosphate + ADP  (cytosol)
   Genes: WP_001173673.1

15. ATP:5-fluorouridine 5-phosphotransferase
   5-Fluorouridine + ATP <-> 5-Fluorouridine monophosphate + ADP  (cytosol)
   Genes: WP_000808352.1 or WGY_RS08170

16. 5-fluorouridine monophosphate:diphosphate phospho-alpha-D-ribosyl-transferase
   5-Fluorouracil + H+ + 5-Phospho-alpha-D-ribose 1-diphosphate <-> 5-Fluorouridine monophosphate + Diphosphate  (cytosol)
   Genes: WP_000334221.1 or WGY_RS11035

17. ATP:guanidinoethyyl-methyl-phosphate phosphotransferase
   ATP + Guanidinoethyl methyl phosphate <-> ADP + H+ + N-Phosphoguanidinoethyl methyl phosphate  (cytosol)
   Genes: WGY_RS10150 or WP_000529576.1

18. 4-Hydroxybenzoylformate carboxy-lyase
   4-Hydroxybenzoylformate + H+ <-> 4-Hydroxybenzaldehyde (iJN746) + CO2  (cytosol)
   Genes: WGY_RS13755

19. Trichloroethanol:NAD+ Oxidoreductase, EC 1.1.1.1
   Chloral Hydrate + H+ + NADH -> Trichloroethanol + H2O + NAD+  (cytosol)
   Genes: WGY_RS15580 or WGY_RS16480 or WGY_RS21565 or WGY_RS26775 or WGY_RS00870 or WP_001058802.1 or WP_001362455.1 or WGY_RS04285
   KEGG R07105

20. 4-Hydroxymethylsalicylaldehyde: NAD+ Oxidoreductase
   2-Hydroxy-4-hydroxymethyl-benzaldehyde + H2O + NAD+ <-> 4-Hydroxymethylsalicylate + 2 H+ + NADH  (cytosol)
   Genes: WP_000799946.1 or WGY_RS05200 or WP_001289165.1

21. 1-Hydroxy-2-naphthaldehyde: NAD+ Oxidoreductase
   1-Hydroxy-2-naphthaldehyde + H2O + NAD+ <-> 1-Hydroxy-2-naphthoate + 2 H+ + NADH  (cytosol)
   Genes: WP_000799946.1 or WGY_RS05200 or WP_001289165.1

22. 2-hydroxy-6-oxocyclohexane-1-carbonyl-CoA hydrolase (decyclizing)
   6-Oxo-2-hydroxycyclohexane-1-carboxyl-CoA + H2O <-> 3-Hydroxypimelyl-CoA + H+  (cytosol)
   Genes: WP_000419037.1 or WGY_RS11810 or WP_000425470.1 or WGY_RS21420

23. 4-hydroxy-5-phenyltetrahydro-1,3-oxazin-2-one:NAD+ oxidoreductase
   4-Hydroxy-5-phenyltetrahydro-1,3-oxazin-2-one + NAD+ <-> 5-Phenyl-1,3-oxazinane-2,4-dione + H+ + NADH  (cytosol)
   Genes: WP_001058802.1 or WGY_RS00870 or WGY_RS04285 or WP_001362455.1 or WGY_RS15580 or WGY_RS26775 or WGY_RS16480 or WGY_RS21565

24. 3-Isopropylbut-3-enoyl-CoA thioesterase
   3-Isopropylbut-3-enoyl-CoA + H2O <-> 3-Isopropylbut-3-enoic acid + CoA + 2 H+  (cytosol)
   Genes: WP_000419037.1 or WGY_RS11810 or WP_000425470.1 or WGY_RS21420

25. 2-Ketocyclohexane-1-carboxyl-CoA Hydrolase
   2-Oxocyclohexane-1-carbonyl-CoA + H2O <-> 2 H+ + Pimeloyl-CoA  (cytosol)
   Genes: WGY_RS21420 or WP_000419037.1 or WGY_RS11810 or WP_000425470.1

26. ATP:5-methyldeoxycytidine-5-phosphate phosphotransferase
   ATP + Deoxy-5-methylcytidylate <-> 5-Methyldeoxycytidine diphosphate + ADP  (cytosol)
   Genes: WP_000224573.1

27. 3-Methylsalicylaldehyde: NAD+ Oxidoreductase
   H2O + 2-Hydroxy-3-methylbenzaldehyde + NAD+ <-> 3-Methylsalicylate + 2 H+ + NADH  (cytosol)
   Genes: WP_001289165.1 or WGY_RS05200 or WP_000799946.1

28. 1-Naphthaldehyde: NAD+ Oxidoreductase
   1-Naphthaldehyde + H2O + NAD+ <-> alpha-Naphthoic acid + 2 H+ + NADH  (cytosol)
   Genes: WP_000799946.1 or WP_001289165.1 or WGY_RS05200

29. 2-Naphthaldehyde: NAD+ Oxidoreductase
   2-Naphthaldehyde + H2O + NAD+ <-> beta-Naphthoic acid + 2 H+ + NADH  (cytosol)
   Genes: WGY_RS05200 or WP_001289165.1 or WP_000799946.1

30. Penicillin hydrolase
   H2O + Penicillin <-> H+ + Penicilloic acid  (cytosol)
   Genes: WGY_RS01420 or WGY_RS00250

31. Penicillin G Hydrolase
   H2O + Penicillin G -> Benzylpenicilloic acid + H+  (cytosol)
   Genes: WGY_RS00250 or WGY_RS01420

32. 2-phenyl-1,3-propanediol monocarbamate:NAD+ oxidoreductase
   2-Phenyl-1,3-propanediol monocarbamate + NAD+ <-> 3-Carbamoyl-2-phenylpropionaldehyde + H+ + NADH  (cytosol)
   Genes: WP_001058802.1 or WGY_RS00870 or WP_001362455.1 or WGY_RS04285 or WGY_RS15580 or WGY_RS26775 or WGY_RS16480 or WGY_RS21565

33. trans-3-Chloro-2-propene-1-ol:NAD+ oxidoreductase
   NAD+ + trans-3-Chloro-2-propene-1-ol <-> H+ + NADH + trans-3-Chloroallyl aldehyde  (cytosol)
   Genes: WGY_RS26775 or WGY_RS16480 or WGY_RS21565 or WGY_RS15580 or WGY_RS04285 or WP_001362455.1 or WP_001058802.1 or WGY_RS00870

34. 6-thioinosine 5-monophosphate:NAD+ oxidoreductase
   6-Thioinosine 5-monophosphate + H2O + NAD+ <-> 6-Thioxanthine 5-monophosphate + H+ + NADH  (cytosol)
   Genes: WP_001296289.1

35. ATP:viomycin O-phosphotransferase
   ATP + Viomycin <-> ADP + H+ + O-Phosphoviomycin  (cytosol)
   Genes: WP_000002913.1 or WGY_RS01975

Subsystem: Xenobiotics metabolism